AGORA2 Enterococcus faecalis B4148: genome-scale metabolic model of Enterococcus faecalis B4148 (version 2.01)
AGORA2 reconstructs the metabolism of human-associated microbes: drafts from KBase/ModelSEED refined with the DEMETER pipeline (Heinken et al. 2023, PMID 36658342).

The model has 1233 reactions, 1065 metabolites and 782 genes. Metabolites by compartment: cytosol 900, extracellular space 165.

Subsystems (reactions, genes):
- Exchange/demand reaction: 180, 123
- Transport, extracellular: 174, 180
- Glycerophospholipid metabolism: 155, 21
- Fatty acid synthesis: 109, 6
- Nucleotide interconversion: 71, 37
- Cell wall biosynthesis: 64, 29
- Glycolysis/gluconeogenesis: 30, 36
- Ubiquinone and other terpenoid-quinone biosynthesis: 24, 11
- Folate metabolism: 22, 17
- Pyrimidine synthesis: 22, 15
- Pentose phosphate pathway: 20, 16
- Peptide metabolism: 18, 2
- Pyruvate metabolism: 17, 23
- Pyrimidine catabolism: 16, 12
- Valine, leucine, and isoleucine metabolism: 14, 7
- Arginine and proline metabolism: 14, 18
- Purine catabolism: 12, 12
- Aminosugar metabolism: 12, 16
- Terpenoid backbone biosynthesis: 12, 6
- Vitamin B12 metabolism: 11, 1
- CoA synthesis: 11, 12
- Purine synthesis: 11, 12
- Methionine and cysteine metabolism: 11, 16
- Reactions with no subsystem: 11, 10
- Phenylalanine metabolism: 11, 14
- Fructose and mannose metabolism: 11, 9
- NAD metabolism: 11, 9
- Glycine, serine, alanine, and threonine metabolism: 10, 8
- Starch and sucrose metabolism: 10, 12
- Thiamine metabolism: 9, 10
- Galactose metabolism: 8, 13
- Lysine metabolism: 7, 6
- Pentose and glucuronate interconversions: 7, 9
- Heme synthesis: 7, 2
- Alanine and aspartate metabolism: 6, 7
- Glutamate metabolism: 6, 6
- Drug metabolism: 6, 7
- Vitamin B2 metabolism: 6, 7
- Tyrosine metabolism: 5, 6
- Squalene and cholesterol synthesis: 5, 5
- Propanoate metabolism: 4, 4
- Nucleotide salvage pathway: 4, 4
- Glutathione metabolism: 4, 4
- Citric acid cycle: 4, 6
- Cholesterol metabolism: 4, 5
- Urea cycle: 4, 1
- Fatty acid oxidation: 3, 5
- Butanoate metabolism: 3, 2
- Plant polysaccharide degradation: 3, 0
- Inositol phosphate metabolism: 3, 1
- Glyoxylate and dicarboxylate metabolism: 3, 2
- ROS detoxification: 3, 3
- Benzoate degradation: 2, 2
- Vitamin B6 metabolism: 2, 1
- Nucleotide sugar metabolism: 2, 3
- tRNA Charging: 2, 1
- Selenoamino acid metabolism: 2, 2
- Unassigned: 2, 5
- Aminobenzoate degradation: 1, 1
- Ascorbate and aldarate metabolism: 1, 1
- Beta-alanine metabolism: 1, 1
- Biotin metabolism: 1, 3
- Heparan sulfate degradation: 1, 3
- Tetrahydrobiopterin metabolism: 1, 1
- Miscellaneous: 1, 0
- Biosynthesis of siderophore group nonribosomal peptides: 1, 1
- Oxidative phosphorylation: 1, 1
- Lipoate metabolism: 1, 2
- Lipopolysaccharide biosynthesis: 1, 1
- Others: 1, 1
- Sulfur metabolism: 1, 2